EMBL GEMs Yokenella regensburgei ATCC 49455: Glyoxylate and dicarboxylate metabolism
Organism: Yokenella regensburgei ATCC 49455
3 reactions and 4 genes.
The model file names no subsystems; reactions are grouped by the subsystem or pathway that their identifiers have in BiGG, VMH, KEGG or MetaCyc, so a group may be only a fragment of its pathway.

1. Glycolate oxidase (GLYCTO1), EC 1.1.3.15
   Glycolate + O2 -> Glyoxylate + Hydrogen peroxide  (cytosol)
   Genes: WP_038257182.1

2. Glyoxylate oxidase (GLXO1)
   Glyoxylate + H2O + Nicotinamide adenine dinucleotide -> 2 H+ + Nicotinamide adenine dinucleotide - reduced + Oxalate  (cytosol)
   Genes: WP_006817732.1 or tapT [WP_038254995_1] or WP_038255539.1

3. Serine-glyoxilate aminotransferase (SPT_syn), EC 2.6.1.45
   Glyoxylate + L-Serine <-> Glycine + Hydroxypyruvate  (cytosol)